Methanosaeta_concilii_constrained_20150305.1_ADP_reaction_Biomass_ATP_ECHH_removed (SystemsBioinformatics/pub-data): Threonine and Lysine Metabolism
Organism: Methanothrix soehngenii
10 reactions and 10 genes.
The model file names no subsystems; reactions are grouped by the subsystem or pathway that their identifiers have in BiGG, VMH, KEGG or MetaCyc, so a group may be only a fragment of its pathway.

reaction | equation | compartment | EC | gene rule | PMID
SDPTA: succinyldiaminopimelate transaminase | N-Succinyl-LL-2,6-diaminoheptanedioate + 2-Oxoglutarate <=> L-Glutamate + N-Succinyl-2-L-amino-6-oxoheptanedioate | cytosol | 2.6.1.17 | SA2347 | -
DAPDH: LL-diaminopimelate aminotransferase | meso-2,6-Diaminoheptanedioate + 2-Oxoglutarate <=> 2,3,4,5-Tetrahydrodipicolinate + L-Glutamate + H2O + H+ | cytosol | 2.6.1.83 | MCON_2418 | -
HSK: Homoserine kinase | L-Homoserine + ATP <=> ADP + H+ + O-Phospho-L-homoserine | cytosol | 2.7.1.39 | - | -
THRS: threonine synthase | H2O + O-Phospho-L-homoserine => L-Threonine + Phosphate | cytosol | 4.2.3.1 | SA1165 | -
HSDy: homoserine dehydrogenase (NADPH) | NADP+ + L-Homoserine <=> NADPH + H+ + L-Aspartate 4-semialdehyde | cytosol | 1.1.1.3 | SA1164 | -
DHDPS: dihydrodipicolinate synthase | Pyruvate + L-Aspartate 4-semialdehyde => 2 H2O + 2,3-Dihydrodipicolinate + H+ | cytosol | 4.2.1.52 | SA1227 | -
DHDPRy: dihydrodipicolinate reductase (NADPH) | 2,3-Dihydrodipicolinate + NADPH + H+ => NADP+ + 2,3,4,5-Tetrahydrodipicolinate | cytosol | 1.3.1.26 | SA1228 | -
DAPE: diaminopimelate epimerase | LL-2,6-Diaminoheptanedioate <=> meso-2,6-Diaminoheptanedioate | cytosol | 5.1.1.7 | HP0566 | -
DAPDC: diaminopimelate decarboxylase | H+ + meso-2,6-Diaminoheptanedioate => CO2 + L-Lysine | cytosol | 4.1.1.20 | (SA1232) or (SA0119) | -
LYSAM: lysine 2,3-aminomutase | L-Lysine <=> (3S)-3,6-Diaminohexanoate | cytosol | 5.4.3.2 | Mbar_A0670 | -

Genes: SA1165, MCON_2418, SA1232, SA0119, SA2347, SA1227, SA1164, SA1228, HP0566, Mbar_A0670